One subsystem of Path2Models BMID000000142593, a genome-scale metabolic model of Brucella melitensis NI: 40 reactions and 43 genes.
The model assigns no subsystems; reactions are grouped by the KEGG pathway of their KEGG reaction, so a group may be only a fragment of its pathway. Arrows are two-way because the pipeline did not curate directions.

- D-fructofuranose 1,6-bisphosphate(4-) <-> D-glyceraldehyde 3-phosphate + glycerone phosphate in the intracellular. D-fructose-1,6-bisphosphate D-glyceraldehyde-3-phosphate-lyase (glycerone-phosphate-forming) (EC 4.1.2.13), encoded by BMNI_II0811.
- H(+) + NADH(2-) + 3-phosphonato-D-glyceroyl phosphate(4-) <-> D-glyceraldehyde 3-phosphate + NAD(+) + phosphate in the intracellular. D-glyceraldehyde-3-phosphate:NAD+ oxidoreductase (phosphorylating) (EC 1.2.1.12, 1.2.1.13, 1.2.1.59), encoded by BMNI_I1660.
- glycerone phosphate <-> D-glyceraldehyde 3-phosphate in the intracellular. D-glyceraldehyde-3-phosphate aldose-ketose-isomerase (EC 5.3.1.1), encoded by BMNI_I1108 or BMNI_II0809.
- H(+) + 3-phosphonato-D-glyceroyl phosphate(4-) + NADPH <-> NADP(+) + D-glyceraldehyde 3-phosphate + phosphate in the intracellular. D-glyceraldehyde-3-phosphate:NADP+ oxidoreductase (phosphorylating) (EC 1.2.1.13, 1.2.1.59), encoded by BMNI_I1660.
- H2O + NADP(+) + acetaldehyde <-> 2 H(+) + acetate + NADPH in the intracellular. Acetaldehyde:NADP+ oxidoreductase (EC 1.2.1.3, 1.2.1.4, 1.2.1.5), encoded by BMNI_I0205 or BMNI_II0845.
- H2O + acetaldehyde + NAD(+) <-> 2 H(+) + NADH(2-) + acetate in the intracellular. Acetaldehyde:NAD+ oxidoreductase (EC 1.17.1.4, 1.2.1.18, 1.2.1.19, 1.2.1.21, 1.2.1.22, 1.2.1.24, 1.2.1.28, 1.2.1.3, 1.2.1.31, 1.2.1.32, 1.2.1.36, 1.2.1.39, 1.2.1.41, 1.2.1.46, 1.2.1.47, 1.2.1.48, 1.2.1.5, 1.2.1.69, 1.2.1.8, 1.5.1.12), encoded by BMNI_I0205 or BMNI_II0845.
- diphosphate(3-) + AMP + acetyl-CoA(4-) <-> CoA + acetate + ATP in the intracellular. Acetate:CoA ligase (AMP-forming) (EC 6.2.1.1), encoded by BMNI_I1733 or BMNI_II0418.
- CoA + acetate + ATP <-> acetyl-CoA(4-) + ADP + phosphate in the intracellular. Acetate:CoA ligase (ADP-forming) (EC 6.2.1.13), encoded by BMNI_I1733 or BMNI_II0418.
- dihydrolipoylprotein + acetyl-CoA(4-) <-> CoA + [Dihydrolipoyllysine-residue acetyltransferase] S-acetyldihydrolipoyllysine in the intracellular. acetyl-CoA:enzyme N6-(dihydrolipoyl)lysine S-acetyltransferase (EC 2.3.1.12), encoded by BMNI_I1098 or BMNI_II0035 or BMNI_II1024 or BMNI_I1097 or BMNI_I1099 or BMNI_I1100 or BMNI_I1825 or BMNI_II0492.
- H(+) + [Dihydrolipoyllysine-residue acetyltransferase] S-acetyldihydrolipoyllysine + Thiamine diphosphate <-> 2-Hydroxyethyl-ThPP + Enzyme N6-(lipoyl)lysine in the intracellular. R03270 (EC 1.2.4.1), encoded by BMNI_I1099 or BMNI_I1100 or BMNI_I1097 or BMNI_I1098 or BMNI_I1825 or BMNI_II0035 or BMNI_II0492 or BMNI_II1024.
- H(+) + H(+) + pyruvate + Thiamine diphosphate <-> CO(2) + 2-Hydroxyethyl-ThPP in the intracellular. pyruvate:thiamin diphosphate acetaldehydetransferase (decarboxylating) (EC 1.2.4.1, 2.2.1.6, 4.1.1.1), encoded by BMNI_I1099 or BMNI_I1100 or BMNI_I1343 or BMNI_I1344 or BMNI_II0886 or BMNI_I1097 or BMNI_I1098 or BMNI_I1825 or BMNI_II0035 or BMNI_II0492 or BMNI_II1024.
- CO(2) + ADP + phosphoenolpyruvate <-> ATP + oxaloacetate in the intracellular. ATP:oxaloacetate carboxy-lyase (transphosphorylating;phosphoenolpyruvate-forming) (EC 4.1.1.49), encoded by BMNI_I1991.
- H(+) + oxaloacetate + GTP <-> CO(2) + GDP(2-) + phosphoenolpyruvate in the intracellular. GTP:oxaloacetate carboxy-lyase (adding GTP;phosphoenolpyruvate-forming) (EC 4.1.1.32), encoded by BMNI_I1991.
- H(+) + CO(2) + reduced ferredoxin + acetyl-CoA(4-) <-> CoA + oxidized ferredoxin + pyruvate in the intracellular. pyruvate:ferredoxin 2-oxidoreductase (CoA-acetylating) (EC 1.2.7.-, 1.2.7.1), encoded by BMNI_I1097 or BMNI_I1098 or BMNI_I1099 or BMNI_I1100 or BMNI_I1825 or BMNI_II0035 or BMNI_II0492 or BMNI_II1024.
- pyruvate + ATP <-> H(+) + ADP + phosphoenolpyruvate in the intracellular. ATP:pyruvate 2-O-phosphotransferase (EC 2.7.1.40), encoded by BMNI_I1678 or BMNI_I0690.
- H2O + phosphoenolpyruvate <-> 2-phospho-D-glycerate in the intracellular. 2-phospho-D-glycerate hydro-lyase (phosphoenolpyruvate-forming) (EC 4.2.1.11), encoded by BMNI_I1103.
- 3-phospho-D-glycerate <-> 2-phospho-D-glycerate in the intracellular. 2-Phospho-D-glycerate 2,3-phosphomutase (EC 5.4.2.1, 5.4.2.4), encoded by BMNI_I0435 or BMNI_II0993.
- H(+) + CO(2) + phosphoenolpyruvate + IDP <-> ITP(3-) + oxaloacetate in the intracellular. ITP:oxaloacetate carboxy-lyase (adding ITP; phosphoenolpyruvate-forming) (EC 4.1.1.32, 4.1.1.49), encoded by BMNI_I1991.
- H(+) + NADH(2-) + pyruvate <-> (S)-lactate + NAD(+) in the intracellular. (S)-Lactate:NAD+ oxidoreductase (EC 1.1.1.27), encoded by BMNI_II0856.
- H(+) + NADH(2-) + acetaldehyde <-> ethanol + NAD(+) in the intracellular. ethanol:NAD+ oxidoreductase (EC 1.1.1.1, 1.1.1.6, 1.1.1.71, 1.1.1.78), encoded by BMNI_I0131 or BMNI_I0200 or BMNI_I1034.
- H(+) + NADPH + acetaldehyde <-> ethanol + NADP(+) in the intracellular. Ethanol:NADP+ oxidoreductase (EC 1.1.1.1, 1.1.1.184, 1.1.1.191, 1.1.1.2, 1.1.1.21, 1.1.1.215, 1.1.1.263, 1.1.1.265, 1.1.1.283, 1.1.1.71, 1.1.1.72, 1.1.1.79, 1.1.1.91), encoded by BMNI_I0131 or BMNI_I0200 or BMNI_I1034.
- 2 H(+) + 2 ferrocytochrome c + acetaldehyde <-> 2 ferricytochrome c + ethanol in the intracellular. ethanol:cytochrome c oxidoreductase (EC 1.1.2.8), encoded by BMNI_I0131 or BMNI_I0200 or BMNI_I1034.
- 2 H(+) + 2 a reduced cytochrome cL + acetaldehyde <-> ethanol + 2 Cytochrome cL in the intracellular. ethanol:cytochrome c oxidoreductase (EC 1.1.2.7), encoded by BMNI_I0131 or BMNI_I0200 or BMNI_I1034.
- H(+) + NADH(2-) + Enzyme N6-(lipoyl)lysine <-> dihydrolipoylprotein + NAD(+) in the intracellular. enzyme N6-(dihydrolipoyl)lysine:NAD+ oxidoreductase (EC 1.8.1.4), encoded by BMNI_I1097 or BMNI_I1825 or BMNI_II0492 or BMNI_I1829 or BMNI_I1830 or BMNI_II0033 or BMNI_II0489 or BMNI_II0490 or BMNI_II0491 or BMNI_II1026 or BMNI_I1098 or BMNI_I1099 or BMNI_I1100 or BMNI_II0035 or BMNI_II1024.
- H2O + D-fructofuranose 1,6-bisphosphate(4-) <-> beta-D-fructofuranose 6-phosphate(2-) + phosphate in the intracellular. D-Fructose-1,6-bisphosphate 1-phosphohydrolase (EC 3.1.3.11), encoded by BMNI_I1235 or BMNI_II0812.
- beta-D-fructofuranose 6-phosphate(2-) <-> alpha-D-glucose 6-phosphate(2-) in the intracellular. alpha-D-Glucose 6-phosphate ketol-isomerase (EC 5.3.1.9), encoded by BMNI_I0312.
- alpha-D-glucose 6-phosphate(2-) <-> alpha-D-glucose 1-phosphate(2-) in the intracellular. alpha-D-Glucose 1-phosphate 1,6-phosphomutase (EC 5.4.2.10, 5.4.2.2, 5.4.2.5, 5.4.2.6, 5.4.2.8), encoded by BMNI_I0056.
- alpha-D-glucose 6-phosphate(2-) <-> beta-D-glucose 6-phosphate(2-) in the intracellular. alpha-D-Glucose 6-phosphate ketol-isomerase (EC 5.1.3.15, 5.3.1.9), encoded by BMNI_I0312.
- beta-D-fructofuranose 6-phosphate(2-) <-> beta-D-glucose 6-phosphate(2-) in the intracellular. D-glucose-6-phosphate aldose-ketose-isomerase (EC 5.3.1.9), encoded by BMNI_I0312.
- H(+) + beta-D-glucose 6-phosphate(2-) + ADP <-> beta-D-glucose + ATP in the intracellular. ATP:beta-D-glucose 6-phosphotransferase (EC 2.7.1.1, 2.7.1.2), encoded by BMNI_II0990.
- beta-D-glucose <-> alpha-D-glucose in the intracellular. D-glucose 1-epimerase (EC 5.1.3.3), encoded by BMNI_I0844.
- H(+) + alpha-D-glucose 6-phosphate(2-) + ADP <-> ATP + alpha-D-glucose in the intracellular. ATP:alpha-D-glucose 6-phosphotransferase (EC 2.7.1.1, 2.7.1.2), encoded by BMNI_II0990.
- H2O + alpha-D-glucose 6-phosphate(2-) <-> phosphate + alpha-D-glucose in the intracellular. alpha-D-Glucose 6-phosphate phosphohydrolase (EC 3.1.3.9), encoded by BMNI_II0990.
- an oligophosphate + alpha-D-glucose <-> an oligophosphate + alpha-D-glucose 6-phosphate(2-) in the intracellular. Polyphosphate:D-glucose 6-phosphotransferase (EC 2.7.1.63), encoded by BMNI_II0990.
- beta-D-glucose + an oligophosphate <-> an oligophosphate + beta-D-glucose 6-phosphate(2-) in the intracellular. Polyphosphate:D-glucose 6-phosphotransferase (EC 2.7.1.63), encoded by BMNI_II0990.
- H(+) + AMP + beta-D-glucose 6-phosphate(2-) <-> beta-D-glucose + ADP in the intracellular. ADP:D-glucose 6-phosphotransferase (EC 2.7.1.147), encoded by BMNI_II0990.
- H(+) + AMP + alpha-D-glucose 6-phosphate(2-) <-> ADP + alpha-D-glucose in the intracellular. ADP:D-glucose 6-phosphotransferase (EC 2.7.1.147), encoded by BMNI_II0990.
- H(+) + D-fructofuranose 1,6-bisphosphate(4-) + ADP <-> ATP + beta-D-fructofuranose 6-phosphate(2-) in the intracellular. ATP:D-fructose-6-phosphate 1-phosphotransferase (EC 2.7.1.11), encoded by BMNI_I1235 or BMNI_II0812.
- H(+) + AMP + D-fructofuranose 1,6-bisphosphate(4-) <-> ADP + beta-D-fructofuranose 6-phosphate(2-) in the intracellular. ADP:D-fructose-6-phosphate 1-phosphotransferase (EC 2.7.1.146), encoded by BMNI_I1235 or BMNI_II0812.
- 3-phosphonato-D-glyceroyl phosphate(4-) + ADP <-> 3-phospho-D-glycerate + ATP in the intracellular. ATP:3-phospho-D-glycerate 1-phosphotransferase (EC 2.7.2.3), encoded by BMNI_I1661.

Genes: BMNI_II0811, BMNI_I0205, BMNI_II0845, BMNI_I0131, BMNI_I0200, BMNI_I1034, BMNI_I1099, BMNI_I1100, BMNI_I1343, BMNI_I1344, BMNI_II0886, BMNI_I1097, BMNI_I1098, BMNI_I1825, BMNI_II0035, BMNI_II0492, BMNI_II1024, BMNI_I1678, BMNI_I0690, BMNI_I1103, BMNI_I0435, BMNI_II0993, BMNI_I1660, BMNI_I1108, BMNI_II0809, BMNI_I1235, BMNI_II0812, BMNI_I0312, BMNI_I0056, BMNI_II0990, BMNI_I0844, BMNI_I1829, BMNI_I1830, BMNI_II0033, BMNI_II0489, BMNI_II0490, BMNI_II0491, BMNI_II1026, BMNI_I1661, BMNI_I1991, BMNI_I1733, BMNI_II0418, BMNI_II0856

Subsystem: Glycolysis / Gluconeogenesis